I48 (AGStecher/OMM12-Resource): ceramide degradation by alpha-oxidation
Organism: Bacteroides caecimuris
33 reactions and 3 genes.

1. Butanoate:CoA ligase (AMP-forming), EC 6.2.1.2, 6.2.1.3
   ATP + CoA + Butyrate → H+ + AMP + PPi + Butyryl-CoA  (cytosol)
   Genes: QQR16101_1 or QQR16574_1 or QQR19030_1

2. Palmitate:CoA ligase (AMP-forming), EC 6.2.1.2, 6.2.1.3
   ATP + CoA + Palmitate → H+ + AMP + PPi + Palmitoyl-CoA  (cytosol)
   Genes: QQR16101_1 or QQR16574_1 or QQR19030_1

3. FACOAL140(ISO), EC 6.2.1.2, 6.2.1.3
   ATP + CoA + fa1 → AMP + PPi + fa1coa  (cytosol)
   Genes: QQR16101_1 or QQR16574_1 or QQR19030_1

4. FACOAL150(anteiso), EC 6.2.1.2, 6.2.1.3
   ATP + CoA + fa4 → AMP + PPi + fa4coa  (cytosol)
   Genes: QQR16101_1 or QQR16574_1 or QQR19030_1

5. FACOAL150(ISO), EC 6.2.1.2, 6.2.1.3
   ATP + CoA + fa3 → AMP + PPi + fa3coa  (cytosol)
   Genes: QQR16101_1 or QQR16574_1 or QQR19030_1

6. FACOAL160(ISO), EC 6.2.1.2, 6.2.1.3
   ATP + CoA + fa6 → AMP + PPi + fa6coa  (cytosol)
   Genes: QQR16101_1 or QQR16574_1 or QQR19030_1

7. FACOAL170(anteiso), EC 6.2.1.2, 6.2.1.3
   ATP + CoA + fa12 → AMP + PPi + fa12coa  (cytosol)
   Genes: QQR16101_1 or QQR16574_1 or QQR19030_1

8. FACOAL170(ISO), EC 6.2.1.2, 6.2.1.3
   ATP + CoA + fa11 → AMP + PPi + fa11coa  (cytosol)
   Genes: QQR16101_1 or QQR16574_1 or QQR19030_1

9. acyl-coenzyme A ligase, EC 6.2.1.2, 6.2.1.3
   ATP + CoA + Myristic acid → H+ + AMP + PPi + Myristoyl-CoA  (cytosol)
   Genes: QQR16101_1 or QQR16574_1 or QQR19030_1

10. fatty-acid-CoA ligase (decanoate transport via vectoral Co-A coupling), EC 6.2.1.2, 6.2.1.3
   ATP [cytosol] + CoA [cytosol] + H+ [extracellular space] + Decanoate [extracellular space] → 2 H+ [cytosol] + AMP [cytosol] + PPi [cytosol] + Decanoyl-CoA [cytosol]
   Genes: QQR16101_1 or QQR16574_1 or QQR19030_1

11. fatty-acid-CoA ligase (dodecanoate transport via vectoral Co-A coupling), EC 6.2.1.2, 6.2.1.3
   ATP [cytosol] + CoA [cytosol] + H+ [extracellular space] + ddca [extracellular space] → 2 H+ [cytosol] + AMP [cytosol] + PPi [cytosol] + Lauroyl-CoA [cytosol]
   Genes: QQR16101_1 or QQR16574_1 or QQR19030_1

12. fatty-acid-CoA ligase (tetradecanoate transport via vectoral Co-A coupling), EC 6.2.1.2, 6.2.1.3
   ATP [cytosol] + CoA [cytosol] + H+ [extracellular space] + Myristic acid [extracellular space] → 2 H+ [cytosol] + AMP [cytosol] + PPi [cytosol] + Myristoyl-CoA [cytosol]
   Genes: QQR16101_1 or QQR16574_1 or QQR19030_1

13. fatty-acid-CoA ligase (tetradecenoate transport via vectoral Co-A coupling), EC 6.2.1.2, 6.2.1.3
   ATP [cytosol] + CoA [cytosol] + H+ [extracellular space] + tetradecenoate [extracellular space] → H+ [cytosol] + AMP [cytosol] + PPi [cytosol] + Tetradecenoyl-CoA [cytosol]
   Genes: QQR16101_1 or QQR16574_1 or QQR19030_1

14. fatty-acid-CoA ligase (hexadecanoate transport via vectoral Co-A coupling), EC 6.2.1.2, 6.2.1.3
   ATP [cytosol] + CoA [cytosol] + H+ [extracellular space] + Palmitate [extracellular space] → 2 H+ [cytosol] + AMP [cytosol] + PPi [cytosol] + Palmitoyl-CoA [cytosol]
   Genes: QQR16101_1 or QQR16574_1 or QQR19030_1

15. fatty-acid-CoA ligase (hexadecenoate transport via vectoral Co-A coupling), EC 6.2.1.2, 6.2.1.3
   ATP [cytosol] + CoA [cytosol] + H+ [extracellular space] + hexadecenoate [extracellular space] → H+ [cytosol] + AMP [cytosol] + PPi [cytosol] + Hexadecenoyl-CoA [cytosol]
   Genes: QQR16101_1 or QQR16574_1 or QQR19030_1

16. fatty-acid-CoA ligase (octadecanoate transport via vectoral Co-A coupling), EC 6.2.1.2, 6.2.1.3
   ATP [cytosol] + CoA [cytosol] + H+ [extracellular space] + ocdca [extracellular space] → 2 H+ [cytosol] + AMP [cytosol] + PPi [cytosol] + strcoa [cytosol]
   Genes: QQR16101_1 or QQR16574_1 or QQR19030_1

17. fatty-acid-CoA ligase (octadecenoate transport via vectoral Co-A coupling), EC 6.2.1.2, 6.2.1.3
   ATP [cytosol] + CoA [cytosol] + H+ [extracellular space] + octadecenoate [extracellular space] → H+ [cytosol] + AMP [cytosol] + PPi [cytosol] + Octadecenoyl-CoA [cytosol]
   Genes: QQR16101_1 or QQR16574_1 or QQR19030_1

18. fatty-acid-CoA ligase (hexanoate transport via vectoral Co-A coupling), EC 6.2.1.2, 6.2.1.3
   ATP [cytosol] + CoA [cytosol] + H+ [extracellular space] + Hexanoate [extracellular space] → 2 H+ [cytosol] + AMP [cytosol] + PPi [cytosol] + Hexanoyl-CoA [cytosol]
   Genes: QQR16101_1 or QQR16574_1 or QQR19030_1

19. fatty-acid-CoA ligase (octanoate transport via vectoral Co-A coupling), EC 6.2.1.2, 6.2.1.3
   ATP [cytosol] + CoA [cytosol] + H+ [extracellular space] + octanoate [extracellular space] → 2 H+ [cytosol] + AMP [cytosol] + PPi [cytosol] + Octanoyl-CoA [cytosol]
   Genes: QQR16101_1 or QQR16574_1 or QQR19030_1

20. octanoyl-CoA ligase, EC 6.2.1.2, 6.2.1.3
   ATP + CoA + octanoate → H+ + AMP + PPi + Octanoyl-CoA  (cytosol)
   Genes: QQR16101_1 or QQR16574_1 or QQR19030_1

21. fatty-acid--CoA ligase (octadecynoate), EC 6.2.1.2, 6.2.1.3
   ATP + CoA + octadecynoate → AMP + PPi + Octadecynoyl-CoA  (cytosol)
   Genes: QQR16101_1 or QQR16574_1 or QQR19030_1

22. acyl-coenzyme A ligase, EC 6.2.1.2, 6.2.1.3
   ATP + CoA + ocdca → H+ + AMP + PPi + strcoa  (cytosol)
   Genes: QQR16101_1 or QQR16574_1 or QQR19030_1

23. acyl-coenzyme A ligase, EC 6.2.1.2, 6.2.1.3
   ATP + CoA + ddca → H+ + AMP + PPi + Lauroyl-CoA  (cytosol)
   Genes: QQR16101_1 or QQR16574_1 or QQR19030_1

24. fatty-acid--CoA ligase (decanoate), peroxisomal, EC 6.2.1.2, 6.2.1.3
   ATP + CoA + Decanoate → H+ + AMP + PPi + Decanoyl-CoA  (cytosol)
   Genes: QQR16101_1 or QQR16574_1 or QQR19030_1

25. fatty-acid--CoA ligase (Iso-C16:1), EC 6.2.1.2, 6.2.1.3
   ATP + CoA + Fatty acid (Iso-C16:1) ⇌ H+ + AMP + PPi + Iso-C16:1 CoA  (cytosol)
   Genes: QQR16101_1 or QQR16574_1 or QQR19030_1

26. fatty-acid--CoA ligase (anteiso-C17:1), EC 6.2.1.2, 6.2.1.3
   ATP + CoA + Fatty acid (Anteiso-C17:1) ⇌ H+ + AMP + PPi + Anteiso-C17:1 CoA  (cytosol)
   Genes: QQR16101_1 or QQR16574_1 or QQR19030_1

27. fatty-acid--CoA ligase (Iso-C17:1), EC 6.2.1.2, 6.2.1.3
   ATP + CoA + Fatty acid (Iso-C17:1) ⇌ H+ + AMP + PPi + Iso-C17:1 CoA  (cytosol)
   Genes: QQR16101_1 or QQR16574_1 or QQR19030_1

28. fatty-acid--CoA ligase (Iso-C14:0), EC 6.2.1.2, 6.2.1.3
   ATP + CoA + fa1 → AMP + PPi + Iso-C14:0 CoA  (cytosol)
   Genes: QQR16101_1 or QQR16574_1 or QQR19030_1

29. fatty-acid--CoA ligase (anteiso-C15:0), EC 6.2.1.2, 6.2.1.3
   ATP + CoA + fa4 → AMP + PPi + Anteiso-C15:0 CoA  (cytosol)
   Genes: QQR16101_1 or QQR16574_1 or QQR19030_1

30. fatty-acid--CoA ligase (Iso-C15:0), EC 6.2.1.2, 6.2.1.3
   ATP + CoA + fa3 → AMP + PPi + Iso-C15:0 CoA  (cytosol)
   Genes: QQR16101_1 or QQR16574_1 or QQR19030_1

31. fatty-acid--CoA ligase (Iso-C16:0), EC 6.2.1.2, 6.2.1.3
   ATP + CoA + fa6 → AMP + PPi + Iso-C16:0 CoA  (cytosol)
   Genes: QQR16101_1 or QQR16574_1 or QQR19030_1

32. fatty-acid--CoA ligase (Iso-C17:0), EC 6.2.1.2, 6.2.1.3
   ATP + CoA + fa11 → AMP + PPi + Iso-C17:0 CoA  (cytosol)
   Genes: QQR16101_1 or QQR16574_1 or QQR19030_1

33. acyl coa transferase (c18:1(c9)), EC 6.2.1.2, 6.2.1.3
   ATP + CoA + Oleate → H+ + AMP + PPi + cis-octadec-9-enoyl-coa  (cytosol)
   Genes: QQR16101_1 or QQR16574_1 or QQR19030_1